# Cardiolipin Biosynthesis CL(18:1(9Z)/22:6(4Z,7Z,10Z,13Z,16Z,19Z)/18:1(9Z)/20:3(11Z,14Z,17Z)) (PW217995)

Organism: Homo sapiens
Category: Metabolic

## Description
Cardiolipin (CL) is an important component of the inner mitochondrial membrane where it constitutes about 20% of the total lipid composition. It is essential for the optimal function of numerous enzymes that are involved in mitochondrial energy metabolism (Wikipedia). Cardiolipin biosynthesis occurs mainly in the mitochondria, but there also exists an alternative synthesis route for CDP-diacylglycerol that takes place in the endoplasmic reticulum. This second route may supplement this pathway. All membrane-localized enzymes are coloured dark green in the image. First, dihydroxyacetone phosphate (or glycerone phosphate) from glycolysis is used by the cytosolic enzyme glycerol-3-phosphate dehydrogenase [NAD(+)] to synthesize sn-glycerol 3-phosphate. Second, the mitochondrial outer membrane enzyme glycerol-3-phosphate acyltransferase esterifies an acyl-group to the sn-1 position of sn-glycerol 3-phosphate to form 1-acyl-sn-glycerol 3-phosphate (lysophosphatidic acid or LPA). Third, the enzyme 1-acyl-sn-glycerol-3-phosphate acyltransferase converts LPA into phosphatidic acid (PA or 1,2-diacyl-sn-glycerol 3-phosphate) by esterifying an acyl-group to the sn-2 position of the glycerol backbone. PA is then transferred to the inner mitochondrial membrane to continue cardiolipin synthesis. Fourth, magnesium-dependent phosphatidate cytidylyltransferase catalyzes the conversion of PA into CDP-diacylglycerol. Fifth, CDP-diacylglycerol--glycerol-3-phosphate 3-phosphatidyltransferase synthesizes phosphatidylglycerophosphate (PGP). Sixth, phosphatidylglycerophosphatase and protein-tyrosine phosphatase dephosphorylates PGP to form phosphatidylglycerol (PG). Last, cardiolipin synthase catalyzes the synthesis of cardiolipin by transferring a phosphatidyl group from a second CDP-diacylglycerol to PG. It requires a divalent metal cation cofactor.

## Reactions among these elements
1. Dihydroxyacetone phosphate + NADH => Glycerol 3-phosphate + NAD; enzyme: Glycerol-3-phosphate dehydrogenase [NAD(+)], cytoplasmic (GPD1)
2. Oleoyl-CoA + Glycerol 3-phosphate => Coenzyme A + LysoPA(18:1(9Z)/0:0); enzyme: Glycerol-3-phosphate acyltransferase (GPAM), glycerol-3-phosphate acyltransferase
3. LysoPA(18:1(9Z)/0:0) + Docosahexaenoyl-CoA => PA(18:1(9Z)/22:6(4Z,7Z,10Z,13Z,16Z,19Z)) + Coenzyme A; enzyme: 1-Acyl-sn-glycerol-3-phosphate acyltransferase epsilon (AGPAT5)
4. Cytidine triphosphate + PA(18:1(9Z)/22:6(4Z,7Z,10Z,13Z,16Z,19Z)) => Pyrophosphate + CDP-DG(18:1(9Z)/22:6(4Z,7Z,10Z,13Z,16Z,19Z)); enzyme: Phosphatidate cytidylyltransferase 2 (CDS2)
5. CDP-DG(18:1(9Z)/22:6(4Z,7Z,10Z,13Z,16Z,19Z)) + Glycerol 3-phosphate => PGP(18:1(9Z)/22:6(4Z,7Z,10Z,13Z,16Z,19Z)) + Cytidine monophosphate; enzyme: CDP-diacylglycerol--glycerol-3-phosphate 3-phosphatidyltransferase, mitochondrial (PGS1)

## Proteins
Glycerol-3-phosphate dehydrogenase [NAD(+)], cytoplasmic (GPD1, P21695); 1-Acyl-sn-glycerol-3-phosphate acyltransferase epsilon (AGPAT5, Q9NUQ2); Phosphatidate cytidylyltransferase 2 (CDS2, O95674); CDP-diacylglycerol--glycerol-3-phosphate 3-phosphatidyltransferase, mitochondrial (PGS1, Q32NB8); Phosphatidylglycerophosphatase and protein-tyrosine phosphatase 1 (PTPMT1, Q8WUK0); Cardiolipin synthase (CRLS1, Q9UJA2); Glycerol-3-phosphate acyltransferase

## Genes in the diagram
GPAM

## Metabolites
CDP-DG(18:1(9Z)/22:6(4Z,7Z,10Z,13Z,16Z,19Z)); Coenzyme A; Cytidine monophosphate; Cytidine triphosphate; Dihydroxyacetone phosphate; Docosahexaenoyl-CoA; Glycerol 3-phosphate; Hydrogen Ion; LysoPA(18:1(9Z)/0:0); NAD; NADH; Oleoyl-CoA; PA(18:1(9Z)/22:6(4Z,7Z,10Z,13Z,16Z,19Z)); PG(16:0/16:0); PGP(18:1(9Z)/22:6(4Z,7Z,10Z,13Z,16Z,19Z)); Phosphate; Pyrophosphate; Water

## References
PMID 16678169, PMID 21173190, PMID 22409430, PMID 18238778, PMID 16460752